AGORA2 Escherichia coli 99 0678: Propanoate metabolism
Organism: Escherichia coli 99 0678
18 reactions and 32 genes.

1. 2-Hydroxybutyrate:NAD+ Oxidoreductase, EC 1.1.1.27
   2-Hydroxybutyrate + NAD+ <=> 2-Oxobutanoate + H+ + NADH  (cytosol)
   Genes: BD10_RS03420

2. 2-Oxobutanoate formate lyase, EC 2.3.1.54
   2-Oxobutanoate + CoA => Formate + Propanoyl-CoA  (cytosol)
   Genes: (BD10_RS05265 or BD10_RS01565) or BD10_RS05265

3. 2-Methylcitrate Synthase, EC 2.3.3.5
   H2O + Oxaloacetate + Propanoyl-CoA => 2-methylcitrate(3-) + CoA + H+  (cytosol)
   Genes: (BD10_RS20525 or WP_001285914.1) or BD10_RS01100

4. 2-methylcitrate dehydratase, EC 4.2.1.79
   2-methylcitrate(3-) => (Z)-but-2-ene-1,2,3-tricarboxylate + H2O  (cytosol)
   Genes: BD10_RS20520 or WP_001275870.1

5. 2-methylisocitrate dehydratase, EC 4.2.1.99
   (Z)-but-2-ene-1,2,3-tricarboxylate + H2O => (2S,3R)-3-hydroxybutane-1,2,3-tricarboxylate  (cytosol)

6. methylisocitrate lyase, EC 4.1.3.30
   (2S,3R)-3-hydroxybutane-1,2,3-tricarboxylate <=> Pyruvate + Succinate  (cytosol)
   Genes: WP_000052201.1 or BD10_RS20530

7. Malonyl CoA pyruvate carboxytransferase
   Malonyl-CoA + Pyruvate <=> Acetyl-CoA + Oxaloacetate  (cytosol)
   Genes: BD10_RS22980

8. S 2 Methyl 3 oxopropanoyl CoA pyruvate carboxyltransferase
   (S)-methylmalonyl-CoA(5-) + Pyruvate <=> Oxaloacetate + Propanoyl-CoA  (cytosol)
   Genes: BD10_RS22980

9. Propanoyl-CoA:acetyl-CoA C-acyltransferase
   choloyl-CoA(4-) + Propanoyl-CoA <=> 3alpha,7alpha,12alpha-trihydroxy-24-oxo-5beta-cholestan-26-oyl-CoA(4-) + CoA  (cytosol)
   Genes: BD10_RS20480 or WP_001301800.1

10. Phosphate acetyltransferase, EC 2.3.1.8
   phosphate + Propanoyl-CoA => CoA + Propanoyl phosphate  (cytosol)
   Genes: WP_000086716.1 or BD10_RS09355 or WP_000582946.1

11. Propionate kinase, EC 2.7.2.1
   ADP + Propanoyl phosphate <=> ATP + Propionate  (cytosol)
   Genes: (BD10_RS05260 or WP_000095707.1 or BD10_RS09360) or (BD10_RS05260 or WP_001301837.1) or (WP_001301837.1 or BD10_RS05260)

12. Acetate Coenzyme A Ligase (ADP-Forming), EC 6.2.1.13
   ATP + CoA + Propionate => ADP + phosphate + Propanoyl-CoA  (cytosol)
   Genes: (BD10_RS00730 or WP_000078217.1) and (BD10_RS20515 or WP_000010271.1)

13. Acetyl Coenzyme A Synthase (Propionate), EC 6.2.1.17
   ATP + CoA + Propionate => AMP + Propanoyl-CoA + Diphosphate  (cytosol)
   Genes: BD10_RS20515 or WP_000010271.1

14. 3-Hydroxypropionate Dehydrogenase, EC 1.1.1.59
   3-hydroxypropionate + NAD+ <=> H+ + 3-oxopropanoate + NADH  (cytosol)
   Genes: BD10_RS13755

15. 3-Oxopropanoate:NADP+ oxidoreductase (decarboxylating, CoA-acetylating)
   CoA + 3-oxopropanoate + NADP+ <=> H+ + Malonyl-CoA + NADPH  (cytosol)
   Genes: BD10_RS04065 or WP_000799956.1

16. Acetoacetyl Coenzyme A:Acetate Coa-Transferase, EC 6.2.1.16
   Acetoacetate + ATP + CoA => Acetoacetyl-CoA + AMP + Diphosphate  (cytosol)
   Genes: unknown gene and (WP_032102015.1 or BD10_RS12445)

17. ATP:branched-chain-fatty-acid 1-phosphotransferase
   ATP + H+ + Isobutyrate, 2-Methylpropanoate <=> 2-Methylpropanoyl phosphate + ADP  (cytosol)
   Genes: WP_001290322.1

18. Methylmalonyl-CoA mutase, EC 5.4.99.2
   Succinyl-CoA <=> (R)-methylmalonyl-CoA(5-)  (cytosol)
   Genes: WP_000064252.1 or BD10_RS06315